One subsystem of reduced_model_WT_P2_Bio143 (LewisLabUCSD/iCHO3K), a genome-scale metabolic model of an organism or community that the file does not name: 5 reactions and 9 genes.

1. beta-glucuronidase, lysosomal
   h2o + hyaluronan -> d-glucuronate + hyaluronan degradation product 1  (lysosome)
   Genes: Gusb or Hyal3

2. beta-N-acetylhexosaminidase, lysosomal
   h2o + hyaluronan degradation product 1 -> n-acetyl-d-glucosamine + hyaluronan biosynthesis, precursor 1  (lysosome)
   Genes: Hexa or (Hexa and LOC100756663 and LOC100756951 and LOC100766960)

3. beta-glucuronidase, lysosomal
   2 h2o + hyaluronan biosynthesis, precursor 1 -> n-acetyl-d-glucosamine + d-glucuronate  (lysosome)
   Genes: Gusb

4. hyaluronan synthase
   udp-d-glucuronate [cytosol] + udp-n-acetyl-d-glucosamine [cytosol] -> 2 H+ [cytosol] + 2 udp c9h11n2o12p2 [cytosol] + hyaluronan biosynthesis, precursor 1 [extracellular space]
   Genes: Has2 or Has3 or LOC113833756

5. hyaluronan synthase
   udp-d-glucuronate [cytosol] + udp-n-acetyl-d-glucosamine [cytosol] + hyaluronan biosynthesis, precursor 1 [extracellular space] -> 2 H+ [cytosol] + 2 udp c9h11n2o12p2 [cytosol] + hyaluronan [extracellular space]
   Genes: Has2 or Has3 or LOC113833756

Genes: Gusb, Hyal3, Has2, Has3, LOC113833756, Hexa, LOC100756663, LOC100756951, LOC100766960

Subsystem: HYALURONAN METABOLISM